Lreu_draft_3_refined_3 (Lactobacillus_reuteri_MM41A_GEM): Cell Envelope Biosynthesis
Organism: Limosilactobacillus reuteri
72 reactions and 26 genes.
The model file names no subsystems; reactions are grouped by the subsystem or pathway that their identifiers have in BiGG, VMH, KEGG or MetaCyc, so a group may be only a fragment of its pathway.

1. 3-hydroxyacyl-[acyl-carrier-protein] dehydratase (n-C12:1), EC 4.2.1.61
   (R)-3-hydroxy-cis-dodec-5-enoyl-[acyl-carrier protein] -> H2O + Trans-3-cis-5-dodecenoyl-[acyl-carrier protein]  (cytosol)
   Genes: b0954_missing or MBLCLPDI_01081
   MetaNetX MNXR94878

2. Enoyl-[acyl-carrier-protein] reductase (NADH) (n-C12:1), EC 1.3.1.9
   H+ + Nicotinamide adenine dinucleotide - reduced + Trans-3-cis-5-dodecenoyl-[acyl-carrier protein] -> Cis-dodec-5-enoyl-[acyl-carrier protein] (n-C12:1) + Nicotinamide adenine dinucleotide  (cytosol)
   Genes: MBLCLPDI_01077
   MetaNetX MNXR97849

3. Enoyl-[acyl-carrier-protein] reductase (NADPH) (n-C12:1), EC 1.3.1.10
   H+ + Nicotinamide adenine dinucleotide phosphate - reduced + Trans-3-cis-5-dodecenoyl-[acyl-carrier protein] -> Cis-dodec-5-enoyl-[acyl-carrier protein] (n-C12:1) + Nicotinamide adenine dinucleotide phosphate  (cytosol)
   Genes: MBLCLPDI_01077
   MetaNetX MNXR97850

4. 3-hydroxyacyl-[acyl-carrier-protein] dehydratase (n-C16:1), EC 4.2.1.61
   (R)-3-hydroxy-cis-palm-9-eoyl-[acyl-carrier protein] -> H2O + Trans-3-cis-9-palmitoleoyl-[acyl-carrier protein]  (cytosol)
   Genes: b0954_missing or MBLCLPDI_01081
   MetaNetX MNXR94882

5. Enoyl-[acyl-carrier-protein] reductase (NADH) (n-C16:1), EC 1.3.1.9
   H+ + Nicotinamide adenine dinucleotide - reduced + Trans-3-cis-9-palmitoleoyl-[acyl-carrier protein] -> Hexadecanoyl acyl carrier protein + Nicotinamide adenine dinucleotide  (cytosol)
   Genes: MBLCLPDI_01077
   MetaNetX MNXR97857

6. 3-oxoacyl-[acyl-carrier-protein] synthase (n-C18:1), EC 2.3.1.179
   H+ + Hexadecanoyl acyl carrier protein + Malonyl acyl carrier protein -> 3-oxo-cis-vacc-11-enoyl-[acyl-carrier protein] + Acyl carrier protein + CO2  (cytosol)
   Genes: MBLCLPDI_01083
   MetaNetX MNXR94962

7. 3-oxoacyl-[acyl-carrier-protein] reductase (n-C18:1), EC 1.1.1.100
   3-oxo-cis-vacc-11-enoyl-[acyl-carrier protein] + H+ + Nicotinamide adenine dinucleotide phosphate - reduced -> (R)-3-hydroxy-cis-vacc-11-enoyl-[acyl-carrier protein] + Nicotinamide adenine dinucleotide phosphate  (cytosol)
   Genes: MBLCLPDI_01084
   MetaNetX MNXR94949

8. 3-hydroxyacyl-[acyl-carrier-protein] dehydratase (n-C18:1), EC 4.2.1.61
   (R)-3-hydroxy-cis-vacc-11-enoyl-[acyl-carrier protein] -> H2O + Trans-3-cis-11-vacceoyl-[acyl-carrier protein]  (cytosol)
   Genes: b0954_missing or MBLCLPDI_01081
   MetaNetX MNXR94884

9. Enoyl-[acyl-carrier-protein] reductase (NADH) (n-C18:1), EC 1.3.1.9
   H+ + Nicotinamide adenine dinucleotide - reduced + Trans-3-cis-11-vacceoyl-[acyl-carrier protein] -> Nicotinamide adenine dinucleotide + Cis Octadec 2 enoyl acyl carrier protein  (cytosol)
   Genes: MBLCLPDI_01077
   MetaNetX MNXR97861

10. Enoyl-[acyl-carrier-protein] reductase (NADPH) (n-C18:1), EC 1.3.1.10
   H+ + Nicotinamide adenine dinucleotide phosphate - reduced + Trans-3-cis-11-vacceoyl-[acyl-carrier protein] -> Nicotinamide adenine dinucleotide phosphate + Cis Octadec 2 enoyl acyl carrier protein  (cytosol)
   Genes: MBLCLPDI_01077
   MetaNetX MNXR97862

11. fatty-acyl-ACP hydrolase, EC 3.1.2.14
   H2O + Hexadecanoyl acyl carrier protein <-> Acyl carrier protein + H+ + hexadecenoate (n-C16:1)  (cytosol)
   Genes: MBLCLPDI_00364
   MetaNetX MNXR99103

12. Enoyl-[acyl-carrier-protein] reductase (NADPH) (n-C16:1), EC 1.3.1.10
   H+ + Nicotinamide adenine dinucleotide phosphate - reduced + Trans-3-cis-9-palmitoleoyl-[acyl-carrier protein] -> Hexadecanoyl acyl carrier protein + Nicotinamide adenine dinucleotide phosphate  (cytosol)
   Genes: MBLCLPDI_01077
   MetaNetX MNXR97858

13. 3-oxoacyl-[acyl-carrier-protein] reductase (n-C14:1), EC 1.1.1.100
   3-oxo-cis-myristol-7-eoyl-[acyl-carrier protein] + H+ + Nicotinamide adenine dinucleotide phosphate - reduced -> (R)-3-hydroxy-cis-myristol-7-eoyl-[acyl-carrier protein] + Nicotinamide adenine dinucleotide phosphate  (cytosol)
   Genes: MBLCLPDI_01084
   MetaNetX MNXR94945

14. 3-hydroxyacyl-[acyl-carrier-protein] dehydratase (n-C14:1), EC 4.2.1.61
   (R)-3-hydroxy-cis-myristol-7-eoyl-[acyl-carrier protein] -> H2O + Trans-3-cis-7-myristoleoyl-[acyl-carrier protein]  (cytosol)
   Genes: b0954_missing or MBLCLPDI_01081
   MetaNetX MNXR94880

15. Enoyl-[acyl-carrier-protein] reductase (NADH) (n-C14:1), EC 1.3.1.9
   H+ + Nicotinamide adenine dinucleotide - reduced + Trans-3-cis-7-myristoleoyl-[acyl-carrier protein] -> Nicotinamide adenine dinucleotide + Cis-tetradec-7-enoyl-[acyl-carrier protein] (n-C14:1)  (cytosol)
   Genes: MBLCLPDI_01077
   MetaNetX MNXR97853

16. Enoyl-[acyl-carrier-protein] reductase (NADPH) (n-C14:1), EC 1.3.1.10
   H+ + Nicotinamide adenine dinucleotide phosphate - reduced + Trans-3-cis-7-myristoleoyl-[acyl-carrier protein] -> Nicotinamide adenine dinucleotide phosphate + Cis-tetradec-7-enoyl-[acyl-carrier protein] (n-C14:1)  (cytosol)
   Genes: MBLCLPDI_01077
   MetaNetX MNXR97854

17. 3-oxoacyl-[acyl-carrier-protein] reductase (n-C4:0), EC 1.1.1.100
   Acetoacetyl acyl carrier protein + H+ + Nicotinamide adenine dinucleotide phosphate - reduced <-> (3R)-3-Hydroxyacyl-[acyl-carrier protein] + Nicotinamide adenine dinucleotide phosphate  (cytosol)
   Genes: MBLCLPDI_01084
   MetaNetX MNXR94950

18. 3-hydroxyacyl-[acyl-carrier-protein] dehydratase (n-C4:0), EC 4.2.1.58
   (3R)-3-Hydroxyacyl-[acyl-carrier protein] -> But 2 enoyl acyl carrier protein + H2O  (cytosol)
   Genes: b0954_missing or MBLCLPDI_01081
   MetaNetX MNXR94885

19. Enoyl-[acyl-carrier-protein] reductase (NADH) (n-C4:0), EC 2.3.1.-
   But 2 enoyl acyl carrier protein + H+ + Nicotinamide adenine dinucleotide - reduced -> Butyryl acyl carrier protein + Nicotinamide adenine dinucleotide  (cytosol)
   Genes: MBLCLPDI_01077
   MetaNetX MNXR97863

20. 3-oxoacyl-[acyl-carrier-protein] synthase (n-C6:0), EC 2.3.1.86
   Butyryl acyl carrier protein + H+ + Malonyl acyl carrier protein -> 3-Oxohexanoyl-[acyl-carrier protein] + Acyl carrier protein + CO2  (cytosol)
   Genes: MBLCLPDI_01083 or b2323_missing
   MetaNetX MNXR94963

21. 3-oxoacyl-[acyl-carrier-protein] reductase (n-C6:0), EC 1.1.1.100, 2.3.1.-, 2.3.1.85, 2.3.1.86
   3-Oxohexanoyl-[acyl-carrier protein] + H+ + Nicotinamide adenine dinucleotide phosphate - reduced <-> (R)-3-Hydroxyhexanoyl-[acyl-carrier protein] + Nicotinamide adenine dinucleotide phosphate  (cytosol)
   Genes: MBLCLPDI_01084
   KEGG R04953; MetaNetX MNXR94952

22. 3-hydroxyacyl-[acyl-carrier-protein] dehydratase (n-C6:0), EC 2.3.1.-, 2.3.1.85, 2.3.1.86, 4.2.1.58, 4.2.1.59
   (R)-3-Hydroxyhexanoyl-[acyl-carrier protein] -> H2O + Trans-Hex-2-enoyl-[acyl-carrier protein]  (cytosol)
   Genes: b0954_missing or MBLCLPDI_01081
   KEGG R04954; MetaNetX MNXR94887

23. Enoyl-[acyl-carrier-protein] reductase (NADH) (n-C6:0), EC 2.3.1.-
   H+ + Nicotinamide adenine dinucleotide - reduced + Trans-Hex-2-enoyl-[acyl-carrier protein] -> Hexanoyl acyl carrier protein + Nicotinamide adenine dinucleotide  (cytosol)
   Genes: MBLCLPDI_01077
   MetaNetX MNXR97865

24. 3-oxoacyl-[acyl-carrier-protein] synthase (n-C8:0), EC 2.3.1.86
   H+ + Hexanoyl acyl carrier protein + Malonyl acyl carrier protein -> 3-Oxooctanoyl-[acyl-carrier protein] + Acyl carrier protein + CO2  (cytosol)
   Genes: b2323_missing or MBLCLPDI_01083
   MetaNetX MNXR94964

25. 3-oxoacyl-[acyl-carrier-protein] reductase (n-C8:0), EC 1.1.1.100, 2.3.1.-, 2.3.1.85, 2.3.1.86
   3-Oxooctanoyl-[acyl-carrier protein] + H+ + Nicotinamide adenine dinucleotide phosphate - reduced <-> (R)-3-Hydroxyoctanoyl-[acyl-carrier protein] + Nicotinamide adenine dinucleotide phosphate  (cytosol)
   Genes: MBLCLPDI_01084
   KEGG R04536; MetaNetX MNXR94953

26. 3-hydroxyacyl-[acyl-carrier-protein] dehydratase (n-C8:0), EC 2.3.1.-, 2.3.1.85, 2.3.1.86, 4.2.1.58, 4.2.1.59, 4.2.1.61
   (R)-3-Hydroxyoctanoyl-[acyl-carrier protein] -> H2O + Trans-Oct-2-enoyl-[acyl-carrier protein]  (cytosol)
   Genes: b0954_missing or MBLCLPDI_01081
   KEGG R04537; MetaNetX MNXR94888

27. Enoyl-[acyl-carrier-protein] reductase (NADH) (n-C8:0), EC 2.3.1.-
   H+ + Nicotinamide adenine dinucleotide - reduced + Trans-Oct-2-enoyl-[acyl-carrier protein] -> Nicotinamide adenine dinucleotide + Octanoyl acyl carrier protein  (cytosol)
   Genes: MBLCLPDI_01077
   MetaNetX MNXR97867

28. 3-oxoacyl-[acyl-carrier-protein] synthase (n-C10:0), EC 2.3.1.86
   H+ + Malonyl acyl carrier protein + Octanoyl acyl carrier protein -> 3-Oxodecanoyl-[acyl-carrier protein] + Acyl carrier protein + CO2  (cytosol)
   Genes: b2323_missing or MBLCLPDI_01083
   MetaNetX MNXR94954

29. 3-oxoacyl-[acyl-carrier-protein] reductase (n-C10:0), EC 1.1.1.100, 2.3.1.-, 2.3.1.85, 2.3.1.86
   3-Oxodecanoyl-[acyl-carrier protein] + H+ + Nicotinamide adenine dinucleotide phosphate - reduced <-> (R)-3-Hydroxydecanoyl-[acyl-carrier protein] + Nicotinamide adenine dinucleotide phosphate  (cytosol)
   Genes: MBLCLPDI_01084
   KEGG R04534; MetaNetX MNXR94941

30. 3-hydroxyacyl-[acyl-carrier-protein] dehydratase (n-C10:0), EC 2.3.1.-, 2.3.1.85, 2.3.1.86, 4.2.1.58, 4.2.1.59, 4.2.1.60, 4.2.1.61
   (R)-3-Hydroxydecanoyl-[acyl-carrier protein] -> H2O + Trans-Dec-2-enoyl-[acyl-carrier protein]  (cytosol)
   Genes: b0954_missing or MBLCLPDI_01081
   KEGG R04535; MetaNetX MNXR94876

31. Enoyl-[acyl-carrier-protein] reductase (NADH) (n-C10:0), EC 2.3.1.-
   H+ + Nicotinamide adenine dinucleotide - reduced + Trans-Dec-2-enoyl-[acyl-carrier protein] -> Decanoyl-ACP (n-C10:0ACP) + Nicotinamide adenine dinucleotide  (cytosol)
   Genes: MBLCLPDI_01077
   MetaNetX MNXR97845

32. 3-oxoacyl-[acyl-carrier-protein] synthase (n-C12:0), EC 2.3.1.86
   Decanoyl-ACP (n-C10:0ACP) + H+ + Malonyl acyl carrier protein -> 3-Oxododecanoyl-[acyl-carrier protein] + Acyl carrier protein + CO2  (cytosol)
   Genes: MBLCLPDI_01083 or b2323_missing
   MetaNetX MNXR94955

33. 3-oxoacyl-[acyl-carrier-protein] reductase (n-C12:0), EC 1.1.1.100, 2.3.1.-, 2.3.1.85, 2.3.1.86
   3-Oxododecanoyl-[acyl-carrier protein] + H+ + Nicotinamide adenine dinucleotide phosphate - reduced <-> (R)-3-Hydroxydodecanoyl-[acyl-carrier protein] + Nicotinamide adenine dinucleotide phosphate  (cytosol)
   Genes: MBLCLPDI_01084
   KEGG R04964; MetaNetX MNXR94942

34. 3-hydroxyacyl-[acyl-carrier-protein] dehydratase (n-C12:0), EC 2.3.1.-, 2.3.1.85, 2.3.1.86, 4.2.1.58, 4.2.1.59, 4.2.1.60, 4.2.1.61
   (R)-3-Hydroxydodecanoyl-[acyl-carrier protein] -> H2O + Trans-Dodec-2-enoyl-[acyl-carrier protein]  (cytosol)
   Genes: MBLCLPDI_01081 or b0954_missing
   KEGG R04965; MetaNetX MNXR94877

35. Enoyl-[acyl-carrier-protein] reductase (NADH) (n-C12:0), EC 2.3.1.-
   H+ + Nicotinamide adenine dinucleotide - reduced + Trans-Dodec-2-enoyl-[acyl-carrier protein] -> Dodecanoyl-ACP (n-C12:0ACP) + Nicotinamide adenine dinucleotide  (cytosol)
   Genes: MBLCLPDI_01077
   MetaNetX MNXR97847

36. 3-oxoacyl-[acyl-carrier-protein] synthase (n-C14:0), EC 2.3.1.86
   Dodecanoyl-ACP (n-C12:0ACP) + H+ + Malonyl acyl carrier protein -> 3-Oxotetradecanoyl-[acyl-carrier protein] + Acyl carrier protein + CO2  (cytosol)
   Genes: b2323_missing or MBLCLPDI_01083
   MetaNetX MNXR94957

37. 3-oxoacyl-[acyl-carrier-protein] reductase (n-C14:0), EC 1.1.1.100, 2.3.1.-, 2.3.1.85, 2.3.1.86
   3-Oxotetradecanoyl-[acyl-carrier protein] + H+ + Nicotinamide adenine dinucleotide phosphate - reduced <-> (R)-3-Hydroxytetradecanoyl-[acyl-carrier protein] + Nicotinamide adenine dinucleotide phosphate  (cytosol)
   Genes: MBLCLPDI_01084
   KEGG R04566; MetaNetX MNXR94944

38. 3-hydroxyacyl-[acyl-carrier-protein] dehydratase (n-C14:0), EC 2.3.1.-, 2.3.1.85, 2.3.1.86, 4.2.1.59, 4.2.1.61
   (R)-3-Hydroxytetradecanoyl-[acyl-carrier protein] -> H2O + Trans-Tetradec-2-enoyl-[acyl-carrier protein]  (cytosol)
   Genes: b0954_missing or MBLCLPDI_01081
   KEGG R04568; MetaNetX MNXR94879

39. Enoyl-[acyl-carrier-protein] reductase (NADH) (n-C14:0), EC 2.3.1.-
   H+ + Nicotinamide adenine dinucleotide - reduced + Trans-Tetradec-2-enoyl-[acyl-carrier protein] -> Myristoyl-ACP (n-C14:0ACP) + Nicotinamide adenine dinucleotide  (cytosol)
   Genes: MBLCLPDI_01077
   MetaNetX MNXR97851

40. 3-oxoacyl-[acyl-carrier-protein] synthase (n-C16:0), EC 2.3.1.86
   H+ + Malonyl acyl carrier protein + Myristoyl-ACP (n-C14:0ACP) -> 3-Oxohexadecanoyl-[acyl-carrier protein] + Acyl carrier protein + CO2  (cytosol)
   Genes: b2323_missing or MBLCLPDI_01083
   MetaNetX MNXR94959

41. 3-oxoacyl-[acyl-carrier-protein] reductase (n-C16:0), EC 1.1.1.100, 2.3.1.-, 2.3.1.85, 2.3.1.86
   3-Oxohexadecanoyl-[acyl-carrier protein] + H+ + Nicotinamide adenine dinucleotide phosphate - reduced <-> R-3-hydroxypalmitoyl-[acyl-carrier protein] + Nicotinamide adenine dinucleotide phosphate  (cytosol)
   Genes: MBLCLPDI_01084
   KEGG R04543; MetaNetX MNXR94946

42. 3-hydroxyacyl-[acyl-carrier-protein] dehydratase (n-C16:0), EC 2.3.1.-, 2.3.1.85, 2.3.1.86, 4.2.1.59, 4.2.1.61
   R-3-hydroxypalmitoyl-[acyl-carrier protein] -> H2O + Trans-Hexadec-2-enoyl-[acyl-carrier protein]  (cytosol)
   Genes: b0954_missing or MBLCLPDI_01081
   KEGG R04544; MetaNetX MNXR94881

43. Enoyl-[acyl-carrier-protein] reductase (NADH) (n-C16:0), EC 1.3.1.9
   H+ + Nicotinamide adenine dinucleotide - reduced + Trans-Hexadec-2-enoyl-[acyl-carrier protein] -> Nicotinamide adenine dinucleotide + Palmitoyl-ACP (n-C16:0ACP)  (cytosol)
   Genes: MBLCLPDI_01077
   MetaNetX MNXR97855

44. 3-oxoacyl-[acyl-carrier-protein] synthase (n-C18:0), EC 2.3.1.41
   H+ + Malonyl acyl carrier protein + Palmitoyl-ACP (n-C16:0ACP) -> 3-Oxooctadecanoyl-[acyl-carrier protein] + Acyl carrier protein + CO2  (cytosol)
   Genes: MBLCLPDI_01083 or b2323_missing
   MetaNetX MNXR94961

45. 3-oxoacyl-[acyl-carrier-protein] reductase (n-C18:0), EC 1.1.1.100
   3-Oxooctadecanoyl-[acyl-carrier protein] + H+ + Nicotinamide adenine dinucleotide phosphate - reduced <-> (R)-3-Hydroxyoctadecanoyl-[acyl-carrier protein] + Nicotinamide adenine dinucleotide phosphate  (cytosol)
   Genes: MBLCLPDI_01084
   MetaNetX MNXR94948

46. 3-hydroxyacyl-[acyl-carrier-protein] dehydratase (n-C18:0), EC 2.3.1.-, 4.2.1.-, 4.2.1.61
   (R)-3-Hydroxyoctadecanoyl-[acyl-carrier protein] -> H2O + Trans-octadec-2-enoyl-[acyl-carrier protein]  (cytosol)
   Genes: b0954_missing or MBLCLPDI_01081
   KEGG R07764; MetaNetX MNXR94883

47. Enoyl-[acyl-carrier-protein] reductase (NADH) (n-C18:0), EC 1.3.1.9
   H+ + Nicotinamide adenine dinucleotide - reduced + Trans-octadec-2-enoyl-[acyl-carrier protein] -> Nicotinamide adenine dinucleotide + Octadecanoyl-ACP (n-C18:0ACP)  (cytosol)
   Genes: MBLCLPDI_01077
   MetaNetX MNXR97859

48. Enoyl-[acyl-carrier-protein] reductase (NADPH) (n-C18:0), EC 1.3.1.10
   H+ + Nicotinamide adenine dinucleotide phosphate - reduced + Trans-octadec-2-enoyl-[acyl-carrier protein] -> Nicotinamide adenine dinucleotide phosphate + Octadecanoyl-ACP (n-C18:0ACP)  (cytosol)
   Genes: MBLCLPDI_01077
   MetaNetX MNXR97860

49. Enoyl-[acyl-carrier-protein] reductase (NADPH) (n-C16:0), EC 1.3.1.10
   H+ + Nicotinamide adenine dinucleotide phosphate - reduced + Trans-Hexadec-2-enoyl-[acyl-carrier protein] -> Nicotinamide adenine dinucleotide phosphate + Palmitoyl-ACP (n-C16:0ACP)  (cytosol)
   Genes: MBLCLPDI_01077
   MetaNetX MNXR97856

50. Enoyl-[acyl-carrier-protein] reductase (NADPH) (n-C14:0), EC 2.3.1.86
   H+ + Nicotinamide adenine dinucleotide phosphate - reduced + Trans-Tetradec-2-enoyl-[acyl-carrier protein] -> Myristoyl-ACP (n-C14:0ACP) + Nicotinamide adenine dinucleotide phosphate  (cytosol)
   Genes: MBLCLPDI_01077
   MetaNetX MNXR97852

51. Enoyl-[acyl-carrier-protein] reductase (NADPH) (n-C12:0), EC 2.3.1.86
   H+ + Nicotinamide adenine dinucleotide phosphate - reduced + Trans-Dodec-2-enoyl-[acyl-carrier protein] -> Dodecanoyl-ACP (n-C12:0ACP) + Nicotinamide adenine dinucleotide phosphate  (cytosol)
   Genes: MBLCLPDI_01077
   MetaNetX MNXR97848

52. Enoyl-[acyl-carrier-protein] reductase (NADPH) (n-C10:0), EC 2.3.1.86
   H+ + Nicotinamide adenine dinucleotide phosphate - reduced + Trans-Dec-2-enoyl-[acyl-carrier protein] -> Decanoyl-ACP (n-C10:0ACP) + Nicotinamide adenine dinucleotide phosphate  (cytosol)
   Genes: MBLCLPDI_01077
   MetaNetX MNXR97846

53. Enoyl-[acyl-carrier-protein] reductase (NADPH) (n-C8:0), EC 2.3.1.86
   H+ + Nicotinamide adenine dinucleotide phosphate - reduced + Trans-Oct-2-enoyl-[acyl-carrier protein] -> Nicotinamide adenine dinucleotide phosphate + Octanoyl acyl carrier protein  (cytosol)
   Genes: MBLCLPDI_01077
   MetaNetX MNXR97868

54. Enoyl-[acyl-carrier-protein] reductase (NADPH) (n-C6:0), EC 2.3.1.86
   H+ + Nicotinamide adenine dinucleotide phosphate - reduced + Trans-Hex-2-enoyl-[acyl-carrier protein] -> Hexanoyl acyl carrier protein + Nicotinamide adenine dinucleotide phosphate  (cytosol)
   Genes: MBLCLPDI_01077
   MetaNetX MNXR97866

55. Enoyl-[acyl-carrier-protein] reductase (NADPH) (n-C4:0), EC 2.3.1.86
   But 2 enoyl acyl carrier protein + H+ + Nicotinamide adenine dinucleotide phosphate - reduced -> Butyryl acyl carrier protein + Nicotinamide adenine dinucleotide phosphate  (cytosol)
   Genes: MBLCLPDI_01077
   MetaNetX MNXR97864

56. D-alanine-D-alanine ligase (reversible), EC 6.3.2.4
   2 D-Alanine + ATP <-> ADP + D-Alanyl-D-alanine + H+ + Phosphate  (cytosol)
   Genes: MBLCLPDI_00526 or b0092_missing
   Rhea 11224, 11225; KEGG R01150; MetaNetX MNXR95678

57. UDP-N-acetylmuramoyl-L-alanyl-D-glutamyl-meso-2,6-diaminopimeloyl-D-alanyl-D-alanine synthetase, EC 6.3.2.10
   D-Alanyl-D-alanine + ATP + UDP-N-acetylmuramoyl-L-alanyl-D-gamma-glutamyl-meso-2,6-diaminopimelate -> ADP + H+ + Phosphate + UDP-N-acetylmuramoyl-L-alanyl-D-glutamyl-meso-2,6-diaminopimeloyl-D-alanyl-D-alanine  (cytosol)
   Genes: MBLCLPDI_00261
   MetaNetX MNXR105094

58. Phospho-N-acetylmuramoyl-pentapeptide-transferase (meso-2,6-diaminopimelate), EC 2.7.8.13
   Undecaprenyl phosphate + UDP-N-acetylmuramoyl-L-alanyl-D-glutamyl-meso-2,6-diaminopimeloyl-D-alanyl-D-alanine -> Undecaprenyl-diphospho-N-acetylmuramoyl-L-alanyl-D-glutamyl-meso-2,6-diaminopimeloyl-D-alanyl-D-alanine + UMP  (cytosol)
   Genes: MBLCLPDI_00670
   MetaNetX MNXR102373

59. Glucosamine-1-phosphate N-acetyltransferase, EC 2.3.1.157, 2.3.1.4
   Acetyl-CoA + D-Glucosamine 1-phosphate -> N-Acetyl-D-glucosamine 1-phosphate + Coenzyme A + H+  (cytosol)
   Genes: MBLCLPDI_00238
   MetaNetX MNXR99841

60. UDP-N-acetylglucosamine diphosphorylase, EC 2.7.7.23
   N-Acetyl-D-glucosamine 1-phosphate + H+ + UTP -> Diphosphate + UDP-N-acetyl-D-glucosamine  (cytosol)
   Genes: MBLCLPDI_00238
   MetaNetX MNXR105033

61. UDP-N-acetylglucosamine 1-carboxyvinyltransferase, EC 2.5.1.7
   Phosphoenolpyruvate + UDP-N-acetyl-D-glucosamine -> Phosphate + UDP-N-acetyl-3-O-(1-carboxyvinyl)-D-glucosamine  (cytosol)
   Genes: MBLCLPDI_00519 or MBLCLPDI_00250
   Rhea 18681, 18682; KEGG R00660; MetaNetX MNXR105032

62. UDP-N-acetylenolpyruvoylglucosamine reductase, EC 1.3.1.98
   H+ + Nicotinamide adenine dinucleotide phosphate - reduced + UDP-N-acetyl-3-O-(1-carboxyvinyl)-D-glucosamine -> Nicotinamide adenine dinucleotide phosphate + UDP-N-acetylmuramate  (cytosol)
   Genes: MBLCLPDI_00444
   Rhea 12248, 12249; KEGG R03192; MetaNetX MNXR105041

63. UDP-N-acetylmuramoyl-L-alanine synthetase, EC 6.3.2.8
   L-Alanine + ATP + UDP-N-acetylmuramate -> ADP + H+ + Phosphate + UDP-N-acetylmuramoyl-L-alanine  (cytosol)
   Genes: MBLCLPDI_01385
   Rhea 23372, 23373; KEGG R03193; MetaNetX MNXR105039

64. UDP-N-acetylmuramoyl-L-alanyl-D-glutamate synthetase, EC 6.3.2.9
   ATP + D-Glutamate + UDP-N-acetylmuramoyl-L-alanine -> ADP + H+ + Phosphate + UDP-N-acetylmuramoyl-L-alanyl-D-glutamate  (cytosol)
   Genes: MBLCLPDI_00671
   Rhea 16429, 16430; KEGG R02783; MetaNetX MNXR105038

65. UDP-N-acetylmuramoyl-L-alanyl-D-glutamyl-meso-2,6-diaminopimelate synthetase, EC 6.3.2.13
   Meso-2,6-Diaminoheptanedioate + ATP + UDP-N-acetylmuramoyl-L-alanyl-D-glutamate -> ADP + H+ + Phosphate + UDP-N-acetylmuramoyl-L-alanyl-D-gamma-glutamyl-meso-2,6-diaminopimelate  (cytosol)
   Genes: MBLCLPDI_02102 or MBLCLPDI_00499
   MetaNetX MNXR105013

66. UTP-glucose-1-phosphate uridylyltransferase (irreversible), EC 2.7.7.64, 2.7.7.9
   D-Glucose 1-phosphate + H+ + UTP <-> Diphosphate + UDPglucose  (cytosol)
   Genes: MBLCLPDI_00403
   Rhea 19889, 19890; KEGG R00289; MetaNetX MNXR100022

67. Glutamine-fructose-6-phosphate transaminase, EC 2.6.1.16
   D-Fructose 6-phosphate + L-Glutamine -> D-Glucosamine 6-phosphate + L-Glutamate  (cytosol)
   Genes: MBLCLPDI_00451
   MetaNetX MNXR100107

68. Phosphoglucosamine mutase, EC 5.4.2.10
   D-Glucosamine 1-phosphate <-> D-Glucosamine 6-phosphate  (cytosol)
   Genes: MBLCLPDI_00450
   Rhea 23424, 23425; KEGG R02060; MetaNetX MNXR102526

69. Glutamate racemase, EC 5.1.1.3
   D-Glutamate <-> L-Glutamate  (cytosol)
   Genes: MBLCLPDI_00591
   Rhea 12813, 12814; KEGG R00260; MetaNetX MNXR100288

70. Myo-inositol 1-phosphatase, EC 3.1.3.25
   H2O + 1D-myo-Inositol 1-phosphate -> Myo-Inositol + Phosphate  (cytosol)
   Genes: MBLCLPDI_00718 or MBLCLPDI_01427
   Rhea 27670, 27671; KEGG R01185; MetaNetX MNXR101570

71. DTDP 4 dehydrorhamnose reductase, EC 1.1.1.133
   DTDP 6 deoxy L mannose + Nicotinamide adenine dinucleotide phosphate <-> DTDP-4-dehydro-6-deoxy-L-mannose + H+ + Nicotinamide adenine dinucleotide phosphate - reduced  (cytosol)
   Genes: MBLCLPDI_01180

72. Undecaprenyl-diphosphatase
   H2O + Undecaprenyl diphosphate -> H+ + Phosphate + Undecaprenyl phosphate  (cytosol)
   Rhea 17069, 17070; MetaNetX MNXR105042